One subsystem of AGORA2 Staphylococcus aureus M0822, a genome-scale metabolic model of Staphylococcus aureus M0822, version 2.01: 33 reactions and 33 genes.

reaction | equation | compartment | EC | gene rule | PMID
6-phospho-beta-glucosidase | H2O + Salicin 6-phosphate -> 2-(Hydroxymethyl)phenol + D-Glucose 6-phosphate | cytosol | 3.2.1.86 | B463_RS05105 | -
alpha-D-Glucose 6-phosphate ketol-isomerase | D-Glucose 6-phosphate <-> beta-D-glucose 6-phosphate | cytosol | 5.3.1.9 | B463_RS08275 | -
beta-D-Glucose 6-phosphate ketol-isomerase | beta-D-glucose 6-phosphate <-> D-Fructose 6-phosphate | cytosol | 5.3.1.9 | B463_RS08275 | -
Phosphofructokinase | ATP + D-Fructose 6-phosphate -> ADP + D-Fructose 1,6-bisphosphate + H+ | cytosol | 2.7.1.11 | 1213727.3.1567_22.peg | -
Fructose-Bisphosphate Aldolase | D-Fructose 1,6-bisphosphate <-> Dihydroxyacetone phosphate + Glyceraldehyde 3-phosphate | cytosol | 4.1.2.13 | 1213727.3.2037_5.peg or 1213727.3.2525_4.peg | -
Triose-Phosphate Isomerase | Dihydroxyacetone phosphate <-> Glyceraldehyde 3-phosphate | cytosol | 5.3.1.1 | 1213727.3.694_45.peg | -
Glyceraldehyde-3-Phosphate Dehydrogenase | Glyceraldehyde 3-phosphate + NAD+ + phosphate <-> 3-Phospho-D-glyceroyl phosphate + H+ + NADH | cytosol | 1.2.1.12, 1.2.1.59 | - | -
Acylphosphatase | 3-Phospho-D-glyceroyl phosphate + H2O -> 3-Phospho-D-glycerate + H+ + phosphate | cytosol | 3.6.1.7 | B463_RS10460 | -
Phosphoglycerate Kinase | 3-Phospho-D-glycerate + ATP <-> 3-Phospho-D-glyceroyl phosphate + ADP | cytosol | 2.7.2.3 | 1213727.3.693_30.peg | -
D-Glyceraldehyde-3-phosphate:NADP+ oxidoreductase(phosphorylating) | Glyceraldehyde 3-phosphate + NADP+ + phosphate <-> 3-Phospho-D-glyceroyl phosphate + H+ + NADPH | cytosol | 1.2.1.13, 1.2.1.59 | 1213727.3.1556_15.peg or 1213727.3.1853_12.peg | -
Phosphoglycerate Mutase | D-Glycerate 2-phosphate <-> 3-Phospho-D-glycerate | cytosol | 5.4.2.1, 5.4.2.11, 5.4.2.12 | 1213727.3.2339_33.peg or 1213727.3.695_34.peg | -
Fructose-Bisphosphatase | D-Fructose 1,6-bisphosphate + H2O -> D-Fructose 6-phosphate + phosphate | cytosol | 3.1.3.11 | 1213727.3.2432_9.peg | -
Glucose-6-Phosphate Isomerase | D-Glucose 6-phosphate <-> D-Fructose 6-phosphate | cytosol | 5.3.1.9 | 1213727.3.831_27.peg | -
Phosphoglucomutase | D-Glucose 1-phosphate <-> D-Glucose 6-phosphate | cytosol | 5.4.2.2, 5.4.2.5, 5.4.2.8 | - | -
Salicin 6 phosphate glucohydrolase | H2O + Salicin 6-phosphate -> 2-(Hydroxymethyl)phenol + beta-D-glucose 6-phosphate | cytosol | 3.2.1.86 | B463_RS05105 | -
Arbutin 6-phosphate glucohydrolase | Arbutin 6-phosphate + H2O -> D-Glucose 6-phosphate + Hydroquinone | cytosol | 3.2.1.86 | B463_RS05105 | -
Arbutin 6-phosphate glucohydrolase | Arbutin 6-phosphate + H2O -> beta-D-glucose 6-phosphate + Hydroquinone | cytosol | 3.2.1.86 | B463_RS05105 | -
alcohol dehydrogenase (ethanol) | Ethanol + NAD+ <-> Acetaldehyde + H+ + NADH | cytosol | 1.1.1.1, 1.1.1.71 | B463_RS04525 or B463_RS06735 | -
Aldehyde Dehydrogenase (Acetaldehyde, NAD) | Acetaldehyde + H2O + NAD+ -> Acetate + 2 H+ + NADH | cytosol | 1.2.1.3, 1.2.1.5 | B463_RS14370 or B463_RS13470 | -
Acetyl Coenzyme A Synthetase | Acetate + ATP + CoA -> Acetyl-CoA + AMP + Diphosphate | cytosol | 6.2.1.1 | B463_RS12050 | -
pyruvate dehydrogenase (dihydrolipoamide) reversible | S-Acetyldihydrolipoamide + CoA <-> Acetyl-CoA + dihydrolipoamide | cytosol | 2.3.1.12 | B463_RS08925 | -
pyruvate dehydrogenase (dihydrolipoamide dehydrogenase) | dihydrolipoamide + NAD+ -> H+ + lipoamide + NADH | cytosol | 1.8.1.4 | B463_RS11015 or B463_RS08930 or B463_RS06680 | -
Thiamin diphosphate carboxylase | Acetaldehyde + Thiamine diphosphate <-> Hydroxy ethyl Thiamin diphosphate | cytosol | - | B463_RS04720 | -
aldehyde dehydrogenase D glyceraldehyde NAD | D-Glyceraldehyde + H2O + NAD+ -> D-glycerate + 2 H+ + NADH | cytosol | - | B463_RS13470 or B463_RS14370 | -
6-phospho-beta-glucosidase | 6-Phospho-beta-D-glucosyl-(1,4)-D-glucose + H2O -> D-Glucose 6-phosphate + D-glucose | cytosol | 3.2.1.86 | B463_RS05105 | -
aldose 1-epimerase (glucose), reversible | beta D-glucose <-> D-glucose | cytosol | 5.1.3.3 | B463_RS15430 | -
Hexokinase (D-Glucose:ATP) | ATP + D-glucose -> ADP + D-Glucose 6-phosphate + H+ | cytosol | 2.7.1.1, 2.7.1.2 | B463_RS11155 | -
Enolase | D-Glycerate 2-phosphate <-> H2O + Phosphoenolpyruvate | cytosol | 4.2.1.11 | 1213727.3.696_3.peg | -
Pyruvate Kinase | ADP + H+ + Phosphoenolpyruvate -> ATP + Pyruvate | cytosol | 2.7.1.40 | 1213727.3.1566_36.peg | -
L-Lactate Dehydrogenase | L-lactate + NAD+ <-> H+ + NADH + Pyruvate | cytosol | 1.1.1.27 | B463_RS16810 or B463_RS04980 | -
fructose-1-phosphate kinase | ATP + D-Fructose 1-phosphate -> ADP + D-Fructose 1,6-bisphosphate + H+ | cytosol | 2.7.1.56 | B463_RS07200 and B463_RS14740 | -
ATPD-glucose 6-phosphotransferase | ATP + beta D-glucose -> ADP + beta-D-glucose 6-phosphate + H+ | cytosol | 2.7.1.1 | B463_RS11155 | -
Phosphofructokinase | ATP + D-Tagatose 6-phosphate -> ADP + H+ + D-Tagatose 1,6-biphosphate | cytosol | 2.7.1.11 | (B463_RS07200 and B463_RS14740) or B463_RS11880 | -

Subsystem: Glycolysis/gluconeogenesis